model_Enovogranatense_root (Grupo-de-Diseno-de-Productos-y-Procesos/GEMs-E.-novogranatense): Phenylpropanoid biosynthesis
Organism: an organism or community that the file does not name
32 reactions and 148 genes.
The model file names no subsystems; reactions are grouped by the subsystem or pathway that their identifiers have in BiGG, VMH, KEGG or MetaCyc, so a group may be only a fragment of its pathway.

- NADPH + H+ + 4-Coumaroyl-CoA <-> NADP + CoA + p-Coumaraldehyde in the cytosol. 4-Hydroxycinnamyl aldehyde:NADP+ oxidoreductase (CoA-cinnamoylating) (EC 1.2.1.44), encoded by KAJ8750785.1 or KAJ8754351.1 or KAJ8755543.1 or KAJ8767333.1 or KAJ8774036.1 or KAJ8774207.1.
- NADPH + H+ + p-Coumaraldehyde <-> NADP + p-Coumaryl alcohol in the cytosol. 4-Coumaryl alcohol:NADP+ oxidoreductase (EC 1.1.1.195), encoded by KAJ8747656.1 or KAJ8748082.1 or KAJ8748111.1 or KAJ8752091.1 or KAJ8752093.1 or KAJ8752105.1 or KAJ8752109.1 or KAJ8752118.1 or KAJ8752121.1 or KAJ8752126.1 or KAJ8752132.1 or KAJ8752137.1 or KAJ8752164.1 or KAJ8752175.1 or KAJ8758570.1 or KAJ8758577.1 or KAJ8758606.1 or KAJ8758644.1 or KAJ8758648.1 or KAJ8758678.1 or KAJ8758725.1 or KAJ8758726.1 or KAJ8758731.1 or KAJ8758754.1 or KAJ8758784.1 or KAJ8758791.1 or KAJ8758794.1 or KAJ8758816.1 or KAJ8759663.1 or KAJ8763450.1 or KAJ8765579.1 or KAJ8765580.1 or KAJ8765592.1 or KAJ8765636.1 or KAJ8765640.1 or KAJ8765679.1 or KAJ8765708.1 or KAJ8765731.1 or KAJ8765742.1 or KAJ8765792.1 or KAJ8766880.1 or KAJ8766883.1 or KAJ8769294.1 or KAJ8769378.1 or KAJ8769666.1 or KAJ8770334.1 or KAJ8770420.1 or KAJ8770771.1 or KAJ8771189.1 or KAJ8771213.1 or KAJ8771215.1 or KAJ8772575.1.
- ATP + CoA + Caffeate <-> PPi + AMP + H+ + Caffeoyl-CoA in the cytosol. 3,4-Dihydroxy-trans-cinnamate:CoA ligase (AMP-forming) (EC 6.2.1.12), encoded by KAJ8751025.1 or KAJ8751403.1 or KAJ8752454.1 or KAJ8753306.1 or KAJ8754372.1 or KAJ8755490.1 or KAJ8767283.1 or KAJ8768719.1 or KAJ8769192.1 or KAJ8773667.1.
- Quinate + Caffeoyl-CoA <-> CoA + Chlorogenate in the cytosol. Caffeoyl-CoA:quinate O-(hydroxycinnamoyl)transferase (EC 2.3.1.133, 2.3.1.99, 3.1.2.-), encoded by KAJ8746833.1 or KAJ8773655.1 or KAJ8774909.1 or KAJ8774923.1 or KAJ8775218.1.
- NADPH + O2 + H+ + p-Coumaroyl quinic acid <-> H2O + NADP + Chlorogenate in the cytosol. trans-5-O-(4-coumaroyl)-D-quinate,NADPH:oxygen oxidoreductase (EC 1.14.13.36), encoded by KAJ8759722.1 or KAJ8760037.1 or KAJ8770361.1.
- CoA + (3R,4R,5R)-5-{[(2E)-3-(3,4-dihydroxyphenyl)prop-2-enoyl]oxy}-3,4-dihydroxycyclohex-1-ene-1-carboxylate <-> Caffeoyl-CoA + Shikimate in the cytosol. RXN-2621 (EC 3.1.2.-), encoded by KAJ8748891.1.
- 4-Coumaroyl-CoA + Shikimate <-> CoA + 4-Coumaroylshikimate in the cytosol. 4-Coumaroyl-CoA:shikimate O-(hydroxycinnamoyl)transferase (EC 2.3.1.133), encoded by KAJ8747086.1 or KAJ8747103.1 or KAJ8747120.1 or KAJ8747128.1 or KAJ8747130.1 or KAJ8747131.1 or KAJ8747147.1 or KAJ8747338.1 or KAJ8747618.1 or KAJ8748005.1 or KAJ8748598.1 or KAJ8750301.1 or KAJ8750663.1 or KAJ8750666.1 or KAJ8750713.1 or KAJ8750918.1 or KAJ8750973.1 or KAJ8751059.1 or KAJ8751934.1 or KAJ8755306.1 or KAJ8758833.1 or KAJ8758868.1 or KAJ8759115.1 or KAJ8759141.1 or KAJ8759154.1 or KAJ8759165.1 or KAJ8759204.1 or KAJ8759512.1 or KAJ8759558.1 or KAJ8759645.1 or KAJ8760362.1 or KAJ8760363.1 or KAJ8762294.1 or KAJ8763062.1 or KAJ8763092.1 or KAJ8764822.1 or KAJ8764867.1 or KAJ8765874.1 or KAJ8765895.1 or KAJ8765940.1 or KAJ8766034.1 or KAJ8767742.1 or KAJ8767796.1 or KAJ8767833.1 or KAJ8767928.1 or KAJ8767963.1 or KAJ8767982.1 or KAJ8768071.1 or KAJ8770586.1 or KAJ8770591.1 or KAJ8770599.1 or KAJ8771258.1 or KAJ8771263.1 or KAJ8771286.1 or KAJ8773520.1 or KAJ8774092.1 or KAJ8775231.1 or KAJ8899693.1 or KAJ8899798.1 or KAJ8899872.1.
- NADPH + O2 + H+ + 4-Coumaroylshikimate <-> H2O + NADP + (3R,4R,5R)-5-{[(2E)-3-(3,4-dihydroxyphenyl)prop-2-enoyl]oxy}-3,4-dihydroxycyclohex-1-ene-1-carboxylate in the cytosol. RXN-2581 (EC 1.14.13.36), encoded by KAJ8759722.1 or KAJ8760037.1 or KAJ8770361.1.
- ATP + CoA + (E)-Cinnamate -> PPi + AMP + H+ + Cinnamoyl-CoA in the cytosol. trans-Cinnamate:CoA ligase (AMP-forming) (EC 6.2.1.-, 6.2.1.12), encoded by KAJ8751403.1 or KAJ8755490.1 or KAJ8768719.1 or KAJ8751025.1 or KAJ8752454.1 or KAJ8753306.1 or KAJ8773667.1 or KAJ8769192.1 or KAJ8767283.1 or KAJ8754372.1.
- NADP + Coniferol <-> NADPH + H+ + Ferulaldehyde in the compartment w0. coniferyl alcohol:NADP+ oxidoreductase (EC 1.1.1.194, 1.1.1.195), encoded by KAJ8758606.1 or KAJ8752091.1 or KAJ8771215.1 or KAJ8758726.1 or KAJ8752121.1 or KAJ8758648.1 or KAJ8752126.1 or KAJ8765579.1 or KAJ8752175.1 or KAJ8758794.1 or KAJ8758577.1 or KAJ8759663.1 or KAJ8752132.1 or KAJ8766883.1 or KAJ8752105.1 or KAJ8763450.1 or KAJ8752109.1 or KAJ8758784.1 or KAJ8765592.1 or KAJ8752137.1 or KAJ8758816.1 or KAJ8765640.1 or KAJ8769378.1 or KAJ8765580.1 or KAJ8748111.1 or KAJ8748082.1 or KAJ8758570.1 or KAJ8758731.1 or KAJ8770771.1 or KAJ8769294.1 or KAJ8771189.1 or KAJ8770420.1 or KAJ8765742.1 or KAJ8752118.1 or KAJ8769666.1 or KAJ8765636.1 or KAJ8766880.1 or KAJ8752164.1 or KAJ8747656.1 or KAJ8758754.1 or KAJ8765679.1 or KAJ8758791.1 or KAJ8765792.1 or KAJ8765708.1 or KAJ8765731.1 or KAJ8772575.1 or KAJ8758725.1 or KAJ8771213.1 or KAJ8758644.1 or KAJ8770334.1 or KAJ8752093.1 or KAJ8758678.1.
- S-Adenosyl-L-methionine + Caffeate <-> S-Adenosyl-homocysteine + H+ + Ferulate in the cytosol. S-Adenosyl-L-methionine:3,4-dihydroxy-trans-cinnamate (EC 2.1.1.68), encoded by KAJ8748678.1 or KAJ8760812.1 or KAJ8762787.1 or KAJ8769441.1 or KAJ8774626.1.
- S-Adenosyl-L-methionine + 5-Hydroxyferulate <-> S-Adenosyl-homocysteine + H+ + Sinapate in the cytosol. S-Adenosyl-L-methionine:3,4-dihydroxy-trans-cinnamate (EC 2.1.1.68), encoded by KAJ8748678.1 or KAJ8760812.1 or KAJ8762787.1 or KAJ8769441.1 or KAJ8774626.1.
- S-Adenosyl-L-methionine + 5-Hydroxyconiferaldehyde <-> S-Adenosyl-homocysteine + H+ + Sinapaldehyde in the cytosol. S-adenosyl-L-methionine:3,4-dihydroxy-trans-cinnamate (EC 2.1.1.68), encoded by KAJ8748678.1 or KAJ8760812.1 or KAJ8762787.1 or KAJ8769441.1 or KAJ8774626.1.
- NADPH + H+ + Sinapaldehyde <-> NADP + Sinapyl alcohol in the cytosol. Sinapyl alcohol:NADP+ oxidoreductase (EC 1.1.1.195), encoded by KAJ8747656.1 or KAJ8748082.1 or KAJ8748111.1 or KAJ8752091.1 or KAJ8752093.1 or KAJ8752105.1 or KAJ8752109.1 or KAJ8752118.1 or KAJ8752121.1 or KAJ8752126.1 or KAJ8752132.1 or KAJ8752137.1 or KAJ8752164.1 or KAJ8752175.1 or KAJ8758570.1 or KAJ8758577.1 or KAJ8758606.1 or KAJ8758644.1 or KAJ8758648.1 or KAJ8758678.1 or KAJ8758725.1 or KAJ8758726.1 or KAJ8758731.1 or KAJ8758754.1 or KAJ8758784.1 or KAJ8758791.1 or KAJ8758794.1 or KAJ8758816.1 or KAJ8759663.1 or KAJ8763450.1 or KAJ8765579.1 or KAJ8765580.1 or KAJ8765592.1 or KAJ8765636.1 or KAJ8765640.1 or KAJ8765679.1 or KAJ8765708.1 or KAJ8765731.1 or KAJ8765742.1 or KAJ8765792.1 or KAJ8766880.1 or KAJ8766883.1 or KAJ8769294.1 or KAJ8769378.1 or KAJ8769666.1 or KAJ8770334.1 or KAJ8770420.1 or KAJ8770771.1 or KAJ8771189.1 or KAJ8771213.1 or KAJ8771215.1 or KAJ8772575.1.
- UDP-glucose + Sinapyl alcohol <-> UDP + Syringin in the cytosol. UDPglucose:coniferyl-alcohol 4'-beta-D-glucosyltransferase (EC 2.4.1.111), encoded by KAJ8764293.1 or KAJ8770730.1.
- H2O + NADP + Sinapaldehyde <-> NADPH + 2 H+ + Sinapate in the cytosol. sinapoyl aldehyde:NADP oxidoreductase (EC 1.2.1.68), encoded by KAJ8749824.1 or KAJ8749844.1.
- ATP + CoA + Ferulate <-> PPi + AMP + H+ + Feruloyl-CoA in the cytosol. Ferulate:CoA ligase (AMP-forming) (EC 6.2.1.34, 6.2.1.12), encoded by KAJ8751403.1 or KAJ8755490.1 or KAJ8768719.1 or KAJ8751025.1 or KAJ8752454.1 or KAJ8753306.1 or KAJ8773667.1 or KAJ8769192.1 or KAJ8767283.1 or KAJ8754372.1.
- NADP + CoA + Ferulaldehyde <-> NADPH + H+ + Feruloyl-CoA in the cytosol. Coniferyl aldehyde:NADP+ oxidoreductase (CoA-cinnamoylating) (EC 1.2.1.44), encoded by KAJ8750785.1 or KAJ8754351.1 or KAJ8755543.1 or KAJ8767333.1 or KAJ8774036.1 or KAJ8774207.1.
- NADPH + O2 + H+ + Ferulate <-> H2O + NADP + 5-Hydroxyferulate in the cytosol. rxn02554 (EC 1.14.13.-), encoded by KAJ8751662.1.
- H2O + NAD + Ferulaldehyde <-> NADH + 2 H+ + Ferulate in the cytosol. Coniferyl aldehyde:NAD oxidoreductase (EC 1.2.1.68), encoded by KAJ8749824.1 or KAJ8749844.1.
- H2O + NADP + Ferulaldehyde <-> NADPH + 2 H+ + Ferulate in the cytosol. Coniferyl aldehyde:NADP oxidoreductase (EC 1.2.1.68), encoded by KAJ8749824.1 or KAJ8749844.1.
- NADPH + O2 + H+ + Ferulate <-> H2O + NADP + 5-Hydroxyferulate in the r0. rxn02554 (EC 1.14.13.-), encoded by KAJ8751662.1.
- NADPH + H+ + Sinapaldehyde <-> NADP + Sinapyl alcohol in the compartment w0. Sinapyl alcohol:NADP+ oxidoreductase (EC 1.1.1.195), encoded by KAJ8747656.1 or KAJ8748082.1 or KAJ8748111.1 or KAJ8752091.1 or KAJ8752093.1 or KAJ8752105.1 or KAJ8752109.1 or KAJ8752118.1 or KAJ8752121.1 or KAJ8752126.1 or KAJ8752132.1 or KAJ8752137.1 or KAJ8752164.1 or KAJ8752175.1 or KAJ8758570.1 or KAJ8758577.1 or KAJ8758606.1 or KAJ8758644.1 or KAJ8758648.1 or KAJ8758678.1 or KAJ8758725.1 or KAJ8758726.1 or KAJ8758731.1 or KAJ8758754.1 or KAJ8758784.1 or KAJ8758791.1 or KAJ8758794.1 or KAJ8758816.1 or KAJ8759663.1 or KAJ8763450.1 or KAJ8765579.1 or KAJ8765580.1 or KAJ8765592.1 or KAJ8765636.1 or KAJ8765640.1 or KAJ8765679.1 or KAJ8765708.1 or KAJ8765731.1 or KAJ8765742.1 or KAJ8765792.1 or KAJ8766880.1 or KAJ8766883.1 or KAJ8769294.1 or KAJ8769378.1 or KAJ8769666.1 or KAJ8770334.1 or KAJ8770420.1 or KAJ8770771.1 or KAJ8771189.1 or KAJ8771213.1 or KAJ8771215.1 or KAJ8772575.1.
- NADPH + H+ + p-Coumaraldehyde <-> NADP + p-Coumaryl alcohol in the compartment w0. 4-Coumaryl alcohol:NADP+ oxidoreductase (EC 1.1.1.195), encoded by KAJ8747656.1 or KAJ8748082.1 or KAJ8748111.1 or KAJ8752091.1 or KAJ8752093.1 or KAJ8752105.1 or KAJ8752109.1 or KAJ8752118.1 or KAJ8752121.1 or KAJ8752126.1 or KAJ8752132.1 or KAJ8752137.1 or KAJ8752164.1 or KAJ8752175.1 or KAJ8758570.1 or KAJ8758577.1 or KAJ8758606.1 or KAJ8758644.1 or KAJ8758648.1 or KAJ8758678.1 or KAJ8758725.1 or KAJ8758726.1 or KAJ8758731.1 or KAJ8758754.1 or KAJ8758784.1 or KAJ8758791.1 or KAJ8758794.1 or KAJ8758816.1 or KAJ8759663.1 or KAJ8763450.1 or KAJ8765579.1 or KAJ8765580.1 or KAJ8765592.1 or KAJ8765636.1 or KAJ8765640.1 or KAJ8765679.1 or KAJ8765708.1 or KAJ8765731.1 or KAJ8765742.1 or KAJ8765792.1 or KAJ8766880.1 or KAJ8766883.1 or KAJ8769294.1 or KAJ8769378.1 or KAJ8769666.1 or KAJ8770334.1 or KAJ8770420.1 or KAJ8770771.1 or KAJ8771189.1 or KAJ8771213.1 or KAJ8771215.1 or KAJ8772575.1.
- NADPH + O2 + H+ + p-Coumaroyl quinic acid <-> H2O + NADP + Chlorogenate in the r0. trans-5-O-(4-coumaroyl)-D-quinate,NADPH:oxygen oxidoreductase (EC 1.14.13.36), encoded by KAJ8759722.1 or KAJ8760037.1 or KAJ8770361.1.
- NADPH + O2 + H+ + Ferulaldehyde <-> H2O + NADP + 5-Hydroxyconiferaldehyde in the r0. rxn04426 (EC 1.14.13.-), encoded by KAJ8751662.1.
- 4-Coumaroyl-CoA + Quinate <-> CoA + p-Coumaroyl quinic acid in the cytosol. p-coumaroyl-CoA:quinate hydroxycinnamoyltransferase (EC 2.3.1.133), encoded by KAJ8747086.1 or KAJ8747103.1 or KAJ8747120.1 or KAJ8747128.1 or KAJ8747130.1 or KAJ8747131.1 or KAJ8747147.1 or KAJ8747338.1 or KAJ8747618.1 or KAJ8748005.1 or KAJ8748598.1 or KAJ8750301.1 or KAJ8750663.1 or KAJ8750666.1 or KAJ8750713.1 or KAJ8750918.1 or KAJ8750973.1 or KAJ8751059.1 or KAJ8751934.1 or KAJ8755306.1 or KAJ8758833.1 or KAJ8758868.1 or KAJ8759115.1 or KAJ8759141.1 or KAJ8759154.1 or KAJ8759165.1 or KAJ8759204.1 or KAJ8759512.1 or KAJ8759558.1 or KAJ8759645.1 or KAJ8760362.1 or KAJ8760363.1 or KAJ8762294.1 or KAJ8763062.1 or KAJ8763092.1 or KAJ8764822.1 or KAJ8764867.1 or KAJ8765874.1 or KAJ8765895.1 or KAJ8765940.1 or KAJ8766034.1 or KAJ8767742.1 or KAJ8767796.1 or KAJ8767833.1 or KAJ8767928.1 or KAJ8767963.1 or KAJ8767982.1 or KAJ8768071.1 or KAJ8770586.1 or KAJ8770591.1 or KAJ8770599.1 or KAJ8771258.1 or KAJ8771263.1 or KAJ8771286.1 or KAJ8773520.1 or KAJ8774092.1 or KAJ8775231.1 or KAJ8899693.1 or KAJ8899798.1 or KAJ8899872.1.
- NADPH + O2 + H+ + 4-Coumaroylshikimate <-> H2O + NADP + (3R,4R,5R)-5-{[(2E)-3-(3,4-dihydroxyphenyl)prop-2-enoyl]oxy}-3,4-dihydroxycyclohex-1-ene-1-carboxylate in the r0. RXN-2581 (EC 1.14.13.36), encoded by KAJ8759722.1 or KAJ8760037.1 or KAJ8770361.1.
- NADP + Coniferol <-> NADPH + H+ + Ferulaldehyde in the cytosol. coniferyl alcohol:NADP+ oxidoreductase (EC 1.1.1.194, 1.1.1.195), encoded by KAJ8758606.1 or KAJ8752091.1 or KAJ8771215.1 or KAJ8758726.1 or KAJ8752121.1 or KAJ8758648.1 or KAJ8752126.1 or KAJ8765579.1 or KAJ8752175.1 or KAJ8758794.1 or KAJ8758577.1 or KAJ8759663.1 or KAJ8752132.1 or KAJ8766883.1 or KAJ8752105.1 or KAJ8763450.1 or KAJ8752109.1 or KAJ8758784.1 or KAJ8765592.1 or KAJ8752137.1 or KAJ8758816.1 or KAJ8765640.1 or KAJ8769378.1 or KAJ8765580.1 or KAJ8748111.1 or KAJ8748082.1 or KAJ8758570.1 or KAJ8758731.1 or KAJ8770771.1 or KAJ8769294.1 or KAJ8771189.1 or KAJ8770420.1 or KAJ8765742.1 or KAJ8752118.1 or KAJ8769666.1 or KAJ8765636.1 or KAJ8766880.1 or KAJ8752164.1 or KAJ8747656.1 or KAJ8758754.1 or KAJ8765679.1 or KAJ8758791.1 or KAJ8765792.1 or KAJ8765708.1 or KAJ8765731.1 or KAJ8772575.1 or KAJ8758725.1 or KAJ8771213.1 or KAJ8758644.1 or KAJ8770334.1 or KAJ8752093.1 or KAJ8758678.1.
- NADPH + O2 + H+ + Ferulaldehyde <-> H2O + NADP + 5-Hydroxyconiferaldehyde in the cytosol. rxn04426 (EC 1.14.13.-), encoded by KAJ8751662.1.
- UDP-glucose + Coniferol <-> UDP + Coniferin in the cytosol. UDPglucose:coniferyl-alcohol 4'-beta-D-glucosyltransferase (EC 2.4.1.111), encoded by KAJ8764293.1 or KAJ8770730.1.
- H2O + Coniferin <-> beta-D-Glucose + Coniferol in the cytosol. CONIFERIN-BETA-GLUCOSIDASE-RXN (EC 3.2.1.126), encoded by KAJ8760831.1.

Genes: KAJ8750785.1, KAJ8754351.1, KAJ8755543.1, KAJ8767333.1, KAJ8774036.1, KAJ8774207.1, KAJ8751025.1, KAJ8751403.1, KAJ8752454.1, KAJ8753306.1, KAJ8754372.1, KAJ8755490.1, KAJ8767283.1, KAJ8768719.1, KAJ8769192.1, KAJ8773667.1, KAJ8746833.1, KAJ8773655.1, KAJ8774909.1, KAJ8774923.1, KAJ8775218.1, KAJ8748678.1, KAJ8760812.1, KAJ8762787.1, KAJ8769441.1, KAJ8774626.1, KAJ8747086.1, KAJ8747103.1, KAJ8747120.1, KAJ8747128.1, KAJ8747130.1, KAJ8747131.1, KAJ8747147.1, KAJ8747338.1, KAJ8747618.1, KAJ8748005.1, KAJ8748598.1, KAJ8750301.1, KAJ8750663.1, KAJ8750666.1, KAJ8750713.1, KAJ8750918.1, KAJ8750973.1, KAJ8751059.1, KAJ8751934.1, KAJ8755306.1, KAJ8758833.1, KAJ8758868.1, KAJ8759115.1, KAJ8759141.1, KAJ8759154.1, KAJ8759165.1, KAJ8759204.1, KAJ8759512.1, KAJ8759558.1, KAJ8759645.1, KAJ8760362.1, KAJ8760363.1, KAJ8762294.1, KAJ8763062.1, KAJ8763092.1, KAJ8764822.1, KAJ8764867.1, KAJ8765874.1, KAJ8765895.1, KAJ8765940.1, KAJ8766034.1, KAJ8767742.1, KAJ8767796.1, KAJ8767833.1, KAJ8767928.1, KAJ8767963.1, KAJ8767982.1, KAJ8768071.1, KAJ8770586.1, KAJ8770591.1, KAJ8770599.1, KAJ8771258.1, KAJ8771263.1, KAJ8771286.1, KAJ8773520.1, KAJ8774092.1, KAJ8775231.1, KAJ8899693.1, KAJ8899798.1, KAJ8899872.1, KAJ8758606.1, KAJ8752091.1, KAJ8771215.1, KAJ8758726.1, KAJ8752121.1, KAJ8758648.1, KAJ8752126.1, KAJ8765579.1, KAJ8752175.1, KAJ8758794.1, KAJ8758577.1, KAJ8759663.1, KAJ8752132.1, KAJ8766883.1, KAJ8752105.1, KAJ8763450.1, KAJ8752109.1, KAJ8758784.1, KAJ8765592.1, KAJ8752137.1, KAJ8758816.1, KAJ8765640.1, KAJ8769378.1, KAJ8765580.1, KAJ8748111.1, KAJ8748082.1, KAJ8758570.1, KAJ8758731.1, KAJ8770771.1, KAJ8769294.1, KAJ8771189.1, KAJ8770420.1, KAJ8765742.1, KAJ8752118.1, KAJ8769666.1, KAJ8765636.1, KAJ8766880.1, KAJ8752164.1, KAJ8747656.1, KAJ8758754.1, KAJ8765679.1, KAJ8758791.1, KAJ8765792.1, KAJ8765708.1, KAJ8765731.1, KAJ8772575.1, KAJ8758725.1, KAJ8771213.1, KAJ8758644.1, KAJ8770334.1, KAJ8752093.1, KAJ8758678.1, KAJ8764293.1, KAJ8770730.1, KAJ8751662.1, KAJ8759722.1, KAJ8760037.1, KAJ8770361.1, KAJ8749824.1, KAJ8749844.1, KAJ8760831.1, KAJ8748891.1